Bile acid synthesis in Acidaminococcus fermentans DSM 20731
Subsystem of Acidaminococcus fermentans DSM 20731 (complicatedZ/CGP), a genome-scale metabolic model of Acidaminococcus fermentans DSM 20731. It holds 6 reactions and 6 genes.
The model file names no subsystems; reactions are grouped by the subsystem or pathway that their identifiers have in BiGG, VMH, KEGG or MetaCyc, so a group may be only a fragment of its pathway.

- choloyl-CoA(4-) + H2O -> Cholate + CoA + H+ in the cytosol. Palmitoyl Coenzyme A Hydrolase, encoded by HMPREF0015_RS01550 or HMPREF0015_RS09160. MetaNetX MNXR103558.
- Cholate + H2O + NADP+ -> deoxycholic acid + H+ + NADPH + O2 in the cytosol. RE2112, no gene assigned. MetaNetX MNXR103610.
- ATP + Ammonium + Xanthosine 5-phosphate -> AMP + GMP + 2 H+ + Diphosphate in the cytosol. Xanthosine-5-Phosphate:Ammonia Ligase (AMP-Forming) (EC 6.3.4.1), no gene assigned. MetaNetX MNXR83052.
- 3a,7a-Dihydroxy-5b-24-oxocholestanoyl-CoA + CoA -> chenodeoxycholoyl coenzyme a + Propanoyl-CoA in the cytosol. Propanoyl Coenzyme A C-Acyltransferase cytosolic, encoded by BBBR_RS02835 or BBBR_RS02840 or WP_003828679.1.
- H+ + NADPH + O2 + (24S)-24-hydroxycholesterol -> H2O + NADP+ + (24S)-7alpha,24-dihydroxycholesterol in the cytosol. 24-Hydroxycholesterol 7Alpha-Hydroxylase (EC 1.14.13.99), encoded by WP_004145488.1.
- lithocholate + H+ + NADPH + O2 -> deoxycholic acid + H2O + NADP+ in the cytosol. RE2636, no gene assigned. MetaNetX MNXR103708.

Genes: HMPREF0015_RS01550, HMPREF0015_RS09160, BBBR_RS02835, BBBR_RS02840, WP_003828679.1, WP_004145488.1